292800.0 (lanl/friendlyNets): Pentose phosphate pathway
Organism: Flavonifractor plautii
7 reactions and 8 genes.
The model file names no subsystems; reactions are grouped by the subsystem or pathway that their identifiers have in BiGG, VMH, KEGG or MetaCyc, so a group may be only a fragment of its pathway.

- 2-Keto-3-deoxy-6-phosphogluconate <=> Pyruvate + Glyceraldehyde3-phosphate in the cytosol. 2-dehydro-3-deoxy-D-gluconate-6-phosphate D-glyceraldehyde-3-phosphate-lyase (EC 4.1.2.-, 4.1.2.14), encoded by UQT49718.1 or UQT49644.1 or UQT50878.1 or UQT49719.1.
- deoxyribose-5-phosphate <=> Acetaldehyde + Glyceraldehyde3-phosphate in the cytosol. 2-deoxy-D-ribose-5-phosphate acetaldehyde-lyase (D-glyceraldehyde-3-phosphate-forming) (EC 4.1.2.4), encoded by UQT46894.1.
- Sedoheptulose7-phosphate + Glyceraldehyde3-phosphate <=> ribose-5-phosphate + D-Xylulose5-phosphate in the cytosol. Sedoheptulose-7-phosphate:D-glyceraldehyde-3-phosphate glycolaldehyde transferase (EC 2.2.1.1), encoded by UQT47997.1.
- ribose-5-phosphate <=> D-Ribulose5-phosphate in the cytosol. D-ribose-5-phosphate aldose-ketose-isomerase (EC 5.3.1.6), encoded by UQT50833.1.
- ATP + ribose-5-phosphate => AMP + H+ + PRPP in the cytosol. ATP:D-ribose-5-phosphate diphosphotransferase (EC 2.7.6.1), no gene assigned.
- D-Ribose + ATP => ADP + H+ + ribose-5-phosphate in the cytosol. ATP:D-ribose 5-phosphotransferase (EC 2.7.1.15), encoded by UQT48149.1.
- ADP + H+ + deoxyribose-5-phosphate <=> ATP + Thyminose in the cytosol. Deoxyribokinase (EC 2.7.1.15), encoded by UQT48149.1.